Fatty Acid Metabolism in an organism or community that the file does not name
Subsystem of iPN730 (itsamit/Lachancea-kluyveri), a genome-scale metabolic model of an organism or community that the file does not name. It holds 3 reactions and 3 genes.
The model file names no subsystems; reactions are grouped by the subsystem or pathway that their identifiers have in BiGG, VMH, KEGG or MetaCyc, so a group may be only a fragment of its pathway.

- H2O + Octadecynoyl_ACP <=> ACP + octadecadienoate n C182 + H plus in the cytosol. fatty acyl ACP hydrolase, encoded by PCCGCIGL_06469 or PCCGCIGL_00207.
- Octadecanoyl ACP n C180ACP + H2O <=> ACP + H plus + Octadecanoate (n-C18:0) in the cytosol. fatty acyl ACP hydrolase (EC 3.1.2.14), encoded by PCCGCIGL_06469 or PCCGCIGL_00207.
- 3 Oxohexacosyl CoA + CoA => Acetyl_CoA + tetracosanoyl-CoA (n-C24:0CoA) in the peroxisome. acetyl CoA acyltransferase tetracosanoyl CoA peroxisomal, encoded by PCCGCIGL_04444.